A KEGG organism pathway
Organism: Saccharolobus islandicus Y.G.57.14 (Prokaryotes > Archaea > Thermoproteota > Saccharolobus)
Genes are placed on KEGG's reference pathway by orthology. The organism may not use every step.

Reactions:
2-Oxoglutarate + Taurine => L-Glutamate + Sulfoacetaldehyde. Taurine + 2-Oxoglutarate <=> Sulfoacetaldehyde + L-Glutamate (R01684, EC 2.6.1.55). Catalysed by taurine---2-oxoglutarate transaminase: YG5714_2765.
Taurine => 5-L-Glutamyl-taurine. (5-L-Glutamyl)-peptide + Taurine <=> Peptide + 5-L-Glutamyl-taurine (R01687, EC 2.3.2.2). Catalysed by gamma-glutamyltranspeptidase / glutathione hydrolase: YG5714_2270.

This pathway is Taurine and hypotaurine metabolism - Saccharolobus islandicus Y.G.57.14.
KEGG pathway siy00430
Class: Metabolism > Metabolism of other amino acids
